Sulfur metabolism in Shewanella baltica
Subsystem of Shewanella_baltica_S15_bc12__testmultiplegenomes_RAST_fbamodel_SEED_model (TheMEMOLab/SalmonMicrobialGenomeAtlas_SMGA), a genome-scale metabolic model of Shewanella baltica. It holds 3 reactions and 7 genes.
The model file names no subsystems; reactions are grouped by the subsystem or pathway that their identifiers have in BiGG, VMH, KEGG or MetaCyc, so a group may be only a fragment of its pathway.

- HCN + H2S2O3 ⇌ H+ + Sulfite + Thiocyanate in the cytosol_0. thiosulfate:cyanide sulfurtranserase (EC 2.8.1.1), encoded by Shewanella_baltica_S15_bc12__testmultiplegenomes.RAST.CDS.4681.
- 3 NADPH + 3 H+ + Sulfite → 3 H2O + 3 NADP + H2S in the cytosol_0. hydrogen-sulfide:NADP+ oxidoreductase (EC 1.8.1.2, 1.8.2.2), encoded by (Shewanella_baltica_S15_bc12__testmultiplegenomes.RAST.CDS.3601 or Shewanella_baltica_S15_bc12__testmultiplegenomes.RAST.CDS.3600) and Shewanella_baltica_S15_bc12__testmultiplegenomes.RAST.CDS.3599.
- 3-phosphoadenylylsulfate + trdrd → Adenosine 3-5-bisphosphate + H+ + Sulfite + trdox in the cytosol_0. adenosine 3 5 bisphosphate sulfite oxidized thioredoxin oxidoreductase 3 phosphoadenosine 5 phosphosulfate forming (EC 1.8.4.8), encoded by Shewanella_baltica_S15_bc12__testmultiplegenomes.RAST.CDS.3598 or (Shewanella_baltica_S15_bc12__testmultiplegenomes.RAST.CDS.244 or Shewanella_baltica_S15_bc12__testmultiplegenomes.RAST.CDS.406).

Genes: Shewanella_baltica_S15_bc12__testmultiplegenomes.RAST.CDS.3601, Shewanella_baltica_S15_bc12__testmultiplegenomes.RAST.CDS.3600, Shewanella_baltica_S15_bc12__testmultiplegenomes.RAST.CDS.3599, Shewanella_baltica_S15_bc12__testmultiplegenomes.RAST.CDS.4681, Shewanella_baltica_S15_bc12__testmultiplegenomes.RAST.CDS.3598, Shewanella_baltica_S15_bc12__testmultiplegenomes.RAST.CDS.244, Shewanella_baltica_S15_bc12__testmultiplegenomes.RAST.CDS.406